Tyrosine metabolism - Brucella melitensis ATCC 23457
KEGG pathway bmi00350
Organism: Brucella melitensis ATCC 23457 (Prokaryotes > Bacteria > Alphaproteobacteria > Brucella)
The steps and any description are KEGG's general ones. This genome's genes are matched to them by orthology.
Class: Metabolism > Amino acid metabolism

Reactions
  L-Tyrosine <=> 3-(4-Hydroxyphenyl)pyruvate. L-Tyrosine + 2-Oxoglutarate <=> 3-(4-Hydroxyphenyl)pyruvate + L-Glutamate (R00734, EC 2.6.1.1, 2.6.1.9). Catalysed by aspartate aminotransferase: BMEA_A1547; histidinol-phosphate aminotransferase: BMEA_A0673, hisC (BMEA_A2044).
  2-Hydroxy-5-carboxymethylmuconate semialdehyde <=> 5-Carboxymethyl-2-hydroxymuconate. 2-Hydroxy-5-carboxymethylmuconate semialdehyde + NAD+ + H2O <=> 5-Carboxymethyl-2-hydroxymuconate + NADH + H+ (R04418, EC 1.2.1.60). Catalysed by 5-carboxymethyl-2-hydroxymuconic-semialdehyde dehydrogenase: hpaE (BMEA_B1156).
  5-Carboxymethyl-2-hydroxymuconate <=> 5-Carboxy-2-oxohept-3-enedioate (R04379, EC 5.3.3.10). Catalysed by 5-carboxymethyl-2-hydroxymuconate isomerase: BMEA_B1157.
  3-Fumarylpyruvate => Pyruvate + Fumarate. 3-Fumarylpyruvate + H2O <=> Fumarate + Pyruvate (R01085, EC 3.7.1.20). Catalysed by fumarylpyruvate hydrolase: BMEA_A0066.
  2-Hydroxyhepta-2,4-dienedioate => 2,4-Dihydroxyhept-2-enedioate. 2-Hydroxyhepta-2,4-dienedioate + H2O <=> 2,4-Dihydroxyhept-2-enedioate (R06897, EC 4.2.1.-). Catalysed by 2-oxo-hept-3-ene-1,7-dioate hydratase: hpaH (BMEA_B1152).
  2,4-Dihydroxyhept-2-enedioate => Succinate semialdehyde. Succinate semialdehyde + Pyruvate <=> 2,4-Dihydroxyhept-2-enedioate (R01647, EC 4.1.2.52). Catalysed by 4-hydroxy-2-oxoheptanedioate aldolase: BMEA_A0883, hpaI (BMEA_B1151).
  Succinate semialdehyde => Succinate. Succinate semialdehyde + NAD+ + H2O <=> Succinate + NADH + H+ (R00713, EC 1.2.1.16). Catalysed by succinate-semialdehyde dehydrogenase / glutarate-semialdehyde dehydrogenase: BMEA_A1697, BMEA_B0378.
  Succinate semialdehyde => Succinate. Succinate semialdehyde + NADP+ + H2O <=> Succinate + NADPH + H+ (R00714, EC 1.2.1.16, 1.2.1.79). Catalysed by succinate-semialdehyde dehydrogenase / glutarate-semialdehyde dehydrogenase: BMEA_A1697, BMEA_B0378.
  2-Oxohept-3-enedioate => 2,4-Dihydroxyhept-2-enedioate. 2-Oxohept-3-enedioate + H2O <=> 2,4-Dihydroxyhept-2-enedioate (R04132, EC 4.2.1.-). Catalysed by 2-oxo-hept-3-ene-1,7-dioate hydratase: hpaH.
  3,4-Dihydroxyphenylethyleneglycol <=> 3,4-Dihydroxymandelaldehyde. 3,4-Dihydroxyphenylethyleneglycol + NAD+ <=> 3,4-Dihydroxymandelaldehyde + NADH + H+ (R04880, EC 1.1.1.1). Catalysed by S-(hydroxymethyl)glutathione dehydrogenase / alcohol dehydrogenase: BMEA_A0137; alcohol dehydrogenase, propanol-preferring: BMEA_A0212, BMEA_A1102.
